universe_archaea (cdanielmachado/carveme): Exchange and demand reactions
Organism: an organism or community that the file does not name
664 reactions.

Boundary reactions, cytosol, leaves the system: 2-Octaprenyl-6-hydroxyphenol; P-Cresol; 4-Hydroxy-benzyl alcohol; 5'-deoxyribose; Aminoacetaldehyde; S-Adenosyl-4-methylthio-2-oxobutanoate; Heme O C49H56FeN4O5; 4-hydroxy-5-methyl-3(2H)-furanone; Lipoate (protein bound); Molybdate; (2R,4S)-2-methyl-2,3,3,4-tetrahydroxytetrahydrofuran; Oxamate; Siroheme.

Boundary reactions, extracellular space, both ways: 1,2-Diacyl-sn-glycerol (dihexadecanoyl, n-C16:0); 1,2-Diacyl-sn-glycerol (dioctadecanoyl, n-C18:0); (R)-Propane-1,2-diol; (S)-Propane-1,2-diol; 1 3 Diaminopropane; 1,3-Propanediol; 1,4-alpha-D-glucan; 1,5-Diaminopentane; 1 Acyl sn glycerol hexadecanoate; 1 Acyl sn glycerol octadecanoate; 1 Acyl sn glycerol nC181d9; 1 Acyl sn glycerol nC182d9d12; 2',3'-Cyclic AMP; 2',3'-Cyclic CMP; 2',3'-Cyclic GMP; 2',3'-Cyclic UMP; 2,3-diaminopropionate; 2-3-dihydroxybenzoylserine trimer; 2,5-diketo-D-gluconate; Meso-2,6-Diaminoheptanedioate; 2-Aminoethylphosphonate; 2-Dehydro-3-deoxy-D-gluconate; 2-Dehydro-D-gluconate; 2 hydroxy 3 methyl butanoate; 2 hydroxy 3 methyl pentanoate; 2 Hydroxymethyl phenol; N 2 methyl 3 5 dinitrophenyl 4 methyl 3 5 dinitroaniline; 2 methyl butanoic acid; 2 methylbutyraldehyde; 2 methylpropanoic acid; 2-Oxobutanoate; D-Glycerate 2-phosphate; 2-Phosphoglycolate; 3,4-Dihydroxybenzoate; 3,4-Dihydroxy-trans-cinnamate; 3,4-Dihydroxyphenylacetaldehyde; 3,4-Dihydroxy-L-phenylalanine; N N bis 3 5 dinitrotolyl amine; 3 AMP; 3 CMP; Guanosine 3 phosphate; 3 Hydroxy 4 acetylthiobutanoic acid; 3-hydroxycinnamic acid; 3 Hydroxyphenylacetic acid C8H8O3; 3-(3-hydroxy-phenyl)propionate; 3-Methylbutanoic acid; 3 methylbutanoic acid; 3-Oxoadipate; 3-Phospho-D-glycerate; 3 UMP; 4-Aminobutanoate; 4-Aminobutanal; 4-Aminobenzoate; 4-aminobenzoyl-glutamate; 4-Amino-5-hydroxymethyl-2-methylpyrimidine; P-Cresol; 4-Hydroxy-benzyl alcohol; 4-Hydroxybenzaldehyde; 4-Hydroxybenzoate; 4 Hydroxyphenylacetic acid C8H8O3; 4-Hydroxyphenylacetaldehyde; 4-Hydroxyphenylacetate; Cis 4 Hydroxy D proline; Trans 4 Hydroxy L proline; 4 Hydroxypentanoate; 4-Hydroxy-L-threonine; 4 Oxopentanoate; 5-Aminopentanoate; 5-Dehydro-D-gluconate; 5'-deoxyribose; 2-Oxoarginine; 5-Methylcytosine; 5-Methylthio-5-deoxy-D-ribulose 1-phosphate; 5-Methylthio-D-ribose; 5-Oxoproline; 6 Aminopenicillanic acid; 6 acetylthiohexanoic acid; 6-Hydroxynicotinate; 6-Phospho-D-gluconate; L-alanine-D-glutamate-meso-2,6-diaminoheptanedioate-D-alanine; L-alanine-D-glutamate-meso-2,6-diaminoheptanedioate; L-alanine-D-glutamate; L-alanine-L-glutamate; Alpha L Arabinan; L-Cysteate; N-Carbamoylputrescine; 3 Hydroxy 4Z decenic acid; 3 Hydroxy 4 acetylthiobutanoic acid; 3 Hydroxy 6acetylthiohexanoic acid; 3 hydroxy cis myristol 7 en; 3 hydroxydecanoic acid; 3 Hydroxydodecanoic 5 en acid; 3 Hydroxydodecanoic 6 en acid; 3 Hydroxydodecanoic acid; 3 Hydroxyhexadecanoic acid; 3 hydroxyheptanoic acid; 3 hydroxyhexanoic acid; 3 hydroxynonanoic acid; 3 hydroxyoctanoic acid; 3 Hydroxyphenylbutanoic acid; 3 Hydroxy 10 phenyldecanoic acid; 3 Hydroxy 7 phenylheptanoic acid; 3 Hydroxy 6 phenylhexanoic acid; 3 Hydroxy 9 phenylnonanoic acid; 3 Hydroxy 8 phenyloctanoic acid; 3 Hydroxy 5 phenylpentanoic acic; 3 Hydroxypentanoic acid; 3 hydroxy 5Z 8Z tetradecedienic acid; 3 hydroxy 5Z tetradecenic acid; 3 Hydroxytetradecanoic acid; Trans 4 Hydroxycinnamate; 4-aminobenzoate-glutamate; D-Arabitol; L Arabinitol; L Arabinitol; Acetate; Acetoacetate; Acetaldehyde; Acetone; N-Acetyl-D-galactosamine 1-phosphate; N-Acetyl-D-galactosamine; N-Acetyl-D-glucosamine 1-phosphate; N-Acetyl-D-glucosamine; N-Acetyl-L-glutamate; N-Acetyl-D-mannosamine; N-Acetylmuramate; N-Acetylneuraminate; Cis-Aconitate; O-Acetyl-L-serine; R Acetoin; Acetyl-cystine-bimane; Acetamide; Adenine; Adenosine; Agmatine; Aminoimidazole-riboside; 2-Oxoglutarate; Beta-Alanine; Ala L asp L; Ala L glu L; Ala-L-Thr-L; D-Alanine; L-Alanine; Ala-Gln; Ala-His; Ala-Leu; D-Alanyl-D-alanine; (S)-2-Acetolactate; L-alanylglycine; L alaninylhistidine.

Boundary reactions, extracellular space, both ways: L alaninylleucine; L alaninylthreonine; L alaninyltryptophan; Alginate 1 units of acetylated D mannuronate and 4 units ofL guluronate; Alginate 2 units of acetylated D mannuronate and 3 units ofL guluronate; Alginate 3 units of acetylated D mannuronate and 2 units ofL guluronate; Alginate 4 units of acetylated D mannuronate and one unit ofL guluronate; Alginate 5 units of D mannuronate completelly acetylated; D-Allose; Allantoin; AMP; N-Acetyl-D-glucosamine(anhydrous)N-Acetylmuramic acid; D Arabinose; L-Arabinose; Alpha-L-Arabinan (3 subunits); Arbutin 6-phosphate; Arbutin; D-Arginine; L-Arginine; L Arginine phosphate; L-Ascorbate; D Asparagine; L-Asparagine; Arsenite; Arsenate; D-Aspartate; L-Aspartate; Beta alanylL alanine; Beta alanyl beta alanine; Beta alanylL glycine; Beta alanylL leucine; Beta Alaninamide; (R)-3-Hydroxybutanoate; Biliverdin cytosol; Bimane; R R 2 3 Butanediol; Biotin; Butanol; Butyrate (n-C4:0); Butanesulfonate; Butanesulfonate; Benzoate; Benzaldehyde; Benzyl alcohol; Calcium; L-Carnosine; Catechol; Cyclic 2,3-bisphospho-D-glycerate; Cellulose (n=4 repeating units); Cellulose (n=6 repeating units); Cellobiose; Cys Gly; Methane; Methanethiol; Choline; Choline sulfate; Chorismate; Chsterol c; N,N'-diacetylchitobiose; Trans-Cinnamate; Citrate; L-Citrulline; Chloride; Carboxymycobactin T (R=8 carbon, final carbon is carboxyl group); CMP; CO2; Carbon monoxide; Coenzyme A; Co2+; Coniferol; Coprogen; Coprogen unloaded (no Fe(III)); Creatine cytosol; 4-Cresol; L-Carnitine; Creatinine; Cytosine; Crotonobetaine; Copper; Cu+; Hydrogen cyanide; Cyanate; D-Cysteine; L-Cysteine; L-Cystathionine; Cytidine; 2,3-dihydroxybenzoate; Diacetylchitobiose; Deoxyadenosine; 1 2 Diacyl sn glycerol nC181d9; 1 2 Diacyl sn glycerol nC182d9d12; DAMP; Decanoate (n-C10:0); DCMP; Deoxycytidine; Dodecanoate (n-C12:0); Dextrin; DGMP; Deoxyguanosine; 1 4 Diguanidinobutane; Dihydroxyacetone; Dihydroxyacetone phosphate; 4,5-dihydroxy-2,3-pentanedione; Diacetyl; DIMP C10H12N4O7P; Deoxyinosine; Dimmer of D mannuronate; N,N-Dimethylglycine; Dimethyl sulfide; Dimethyl sulfone; Dimethyl sulfoxide; Dopamine; Deoxyribose; Dethiobiotin; DTMP; DUMP; Deoxyuridine; 1-deoxy-D-xylulose; D-Xylonate; L Ectoine; Enterochelin; Ethanolamine; Ethanesulfonate; Ethanesulfonate; Ethanol; D-Fructose 6-phosphate; Flavin adenine dinucleotide oxidized; Formaldehyde; Iron(III) chelated carboxymycobactin T (R=8 carbon, final carbon is carboxyl group); Fe2+; Iron (Fe3+); Fe(III)dicitrate; 2-3-dihydroxybenzoylserine trimer-Fe-III; Ferric 2,3-dihydroxybenzoylserine; Fe(III)hydroxamate; Fe(III)hydoxamate, unloaded; Iron III chelated mycobactin T; Ferrypyoverdine P putida KT2440 specific; Fe-enterobactin; Generic ferrioxamine-Fe-III; Ferroxamine minus Fe(3); Ferulate; FMN C17H19N4O9P; Folate; Formate; N-Formimidoyl-L-glutamate; Formamide; D-Fructose; Fructoselysine; D-Fructuronate.

Boundary reactions, extracellular space, both ways: L-Fucose; L-fuculose; Fumarate; D-Glucose 1-phosphate; Sn-Glycero-3-phosphocholine; Sn-Glycero-3-phosphoethanolamine; Glycerophosphoglycerol; Sn-Glycero-3-phospho-1-inositol; Glycerophosphoserine; Beta D glucose 6 phosphate; D-Glucose 6-phosphate; Gallic acid; Alpha-D-Galactose 1-phosphate; Beta D-Galactose; D-Galactose; D Galactosamine C6H13NO5; D-Galactarate; D-Galactonate; L-Galactonate; D Galactarate; Galactomannan(n=4 repeat units mannose, alpha-1,4 man); Galactomannan(n=6 repeat units mannose, alpha-1,4 man); Galactitol; D-Galacturonate; D-Glucosamine 6-phosphate; D-Glucosamine; Glycolaldehyde; GDP; D-Glucose; Alpha D-glucose; Glucomannan (n=4 repeat units, glc beta-1,4 man); Glucomannan (n=6 repeat units, glc beta-1,4 man); D Gluconate; D-Gluconate; D-Glucarate; D-Glucuronate 1-phosphate; D-Glucuronate; L-Glutamine; D-Glutamate; L-Glutamate; Beta-1,3/1,4-glucan (Barley, n=4, Glc beta1->3,4 Glc); Beta-1,3/1,4-glucan (Barley, n=6, Glc beta1->3,4 Glc); Glutarate; Glyoxylate; Gly asn L; Gly asp L; Gly-Cys; Glycine; Gly-Gln; Gly glu L; Gly-Leu; Gly-Met; Gly-Phe; Gly pro L C7H12N2O3; Gly-Tyr; D-Glyceraldehyde; Glycine betaine; Glycerol 2-phosphate; Glycerol 3-phosphate; (R)-Glycerate; Glycerol; Glycolate; Glycol; L glycinylglutamine; L glycinylglutamate; Glycylglycine; Glycine-glycine-glutamine tripeptide; L Glycinylmethionine; Glycylphenylalanine; L glycinylserine; GMP; Guanosine; Oxidized glutathione; Reduced glutathione; GTP; Guanine; Guanidinoacetate; Delta Guanidinovaleric acid; L-gulonate; Hydrogen; Carbonic acid; Hydrogen peroxide; H2O; Hydrogen sulfide; H+; Hydroxylamine; Bicarbonate; L-Homocysteine; Hexadecanoate (n-C16:0); Hexadecenoate (n-C16:1); Hexanesulfonate; Homogentisate; 3-[(3aS,4S,5R,7aS)-5-hydroxy-7a-methyl-1-oxo-octahydro-1H-indene-4-carboxylate; L-Histidine; L histidinylglycine; L histidinylhistidine; L-Homoserine; Heptanoate; Hydroquinone; Hexanoate (n-C6:0); Hypoxanthine; Isobutyrate; Isobutanol; Isocitrate; Indole 3 acetaldehyde; L-Idonate; L-Isoleucine; IMP; Indole 3 acetate; Indole; Myo-Inositol; Inosine; Isethionic acid; Isobutyric acid; Isocaproate; Iron bound extracellular staphyloferrin A; Iron bound extracellular staphyloferrin B; Isethionate; Isovalerate; Potassium; D-Lactate; L-Lactate; Lactose; D Leucine; L-Leucine; Leucylleucine; Lipoate; Laminaribiose; Linoleic acid (all cis C18:2) n-6; D-Lysine; L-Lysine; Lysine-glutamine-glycine tripeptide; L-Lyxose; 2-Methylbutyric acid; 4-methylphenol; M-Xylene; Alpha Methyl D glucoside; D-Malate; L-Malate; Maltose; Maltoheptaose; Maltohexaose; Maltopentaose; Maltotriose; Maltotetraose; D-Mannose 1-phosphate; D-Mannose 6-phosphate; 2(alpha-D-Mannosyl-6-phosphate)-D-glycerate; D-Mannose; Mannobiose (beta-1,4).

Boundary reactions, extracellular space, both ways: 2(alpha-D-Mannosyl)-D-glycerate; Mannotriose (beta-1,4); Mannotetraose; D Mannuronate; Beta Methylglucoside; Mycobactin T; Melibiose; Methanol; Methylphosphonic acid; Met L ala L C8H16N2O3S; D-Methionine; L-Methionine; 1-O-methyl-Beta-D-glucuronate; L methionine R oxide; L Methionine S oxide; L-methionine-R-sulfoxide; L-Methionine Sulfoxide; (R)-mevalonate; Magnesium; Myo-Inositol hexakisphosphate; S-Methyl-L-methionine; Manganese; D-Mannitol 1-phosphate; D-Mannitol; Molybdate; Methanesulfonate; (2R,4S)-2-methyl-2,3,3,4-tetrahydroxytetrahydrofuran; Nitrogen; Nitrous oxide; Nicotinate; Nicotinamide; Ammonium; NMN; Nitrite; Nitrate; Nitric oxide; Nonanoate; O2; Superoxide anion; Oxaloacetate; Octadecanoate (n-C18:0); Octadecenoate (n-C18:1); Octanoate (n-C8:0); Octacosanoyl-CoA; D-Ornithine; L Ornithine; Ornithine; Orotate; Oxalate; P-methyltoluene; Phenylacetic acid; Phenylacetaldehyde; Palatinose; Phenylethyl alcohol; Phenethylamine; Penicillin G C16H18N2O4S; Pentanesulfonate; Phosphoenolpyruvate; D-phenylalanine; L-Phenylalanine; 10 Phenyldecanoic acid; 7 Phenylheptanoic acid; 6 Phenylhexanoic acid; Protoheme; Phenol; 9 Phenylnonanoic acid; 8 Phenyloctanoic acid; 5 phenylvaleric acid; Phenylpyruvate; Phosphate; Pimelate; (R)-Pantothenate; Propionate (n-C3:0); Propanal; Propanoyl phosphate; Phosphonate; Diphosphate; 1-Propanol; Phenylpropanoate; Phosphonate; Beta 1 4 glycosidic 1 beta D mannuronic 4L guluronic acid; Beta 1 4 glycosidic 2 beta D mannuronic 3L guluronic acid; Beta 1 4 glycosidic 3 beta D mannuronic 2L guluronic acid; Beta 1 4 glycosidic 4 beta D mannuronic 1L guluronic acid; Prealginate KT2440 beta 1 4 linked copolymers of bL guluronic acid 5 units; D-Proline; L-Proline; L-Prolinylglycine; Proline-histidine-glutamine tripeptide; Psicoselysine; D-O-Phosphoserine; O-Phospho-L-serine; Pseudouridine; Pentanoate; Putrescine; Petroselaidic acid; Pyridoxamine; Pyridoxal; Pyridoxine; Pyoverdine P putida specific; Pyruvate; Quinate; Alpha-D-Ribose 5-phosphate; Raffinose; Ribitol; D-Ribose; Riboflavin; L-Rhamnose; N Ribosylnicotinamide; Sulfur; Salicylate; Salmochelin-S2; Salmochelin-S2-Fe-III; Salmochelin-S4; Salmochelin-S4-Fe-III; Salmochelin-SX; Salicin; D-Sorbitol; Selenate; D-Serine; L-Serine; Serine-glutamine-glycine tripeptide; Siroheme; Shikimate; Selenite; Sulfite; Sulfate; Spermidine; L Sorbose C6H12O6; Starch; Staphyloferrin A; Staphyloferrin B; Succinate; Sucrose; Sulfoacetate; Sulfoacetate; Triacylglycerol hexadecanoate; Triacylglycerol octadecanoate; Triacylglycerol nC181d9; Triacylglycerol nC182d9d12; D-Tagatose; D-Tagaturonate; D-tartrate; L-tartrate; Taurine; Tricarballylate; Thiocyanate; Tetrathionate; Tagatose; Thiamin.

Boundary reactions, extracellular space, both ways: L-Threonine; L-Threonine O-3-phosphate; Thymine; Thymidine; Trimethylamine; Trimethylamine; Trimmer of D mannuronate; Trimethylamine N-oxide; 2 4 6 Trinitrotoluene; Toluene; Alpha,alpha'-Trehalose 6-phosphate; Trehalose; L-Tryptophan; Thiosulfate; Tetradecanoate (n-C14:0); Tetradecenoate (n-C14:1); Trithionate; Tyramine; D Tyrosine; L-Tyrosine; Phosphotyrosine; UDP-N-acetyl-3-O-(1-carboxyvinyl)-D-glucosamine; UDP-N-acetyl-D-glucosamine; Undecaprenyl diphosphate; Undecaprenyl phosphate; UDP-N-acetyl-D-galactosamine; UDPglucose; UDPgalactose; UDP-D-glucuronate; UMP; Unknown degradation product of cbl1 for adocbl-HBI synthesis; Unknown riboflavin degradation product; Uracil; Urate; Urea; Uridine; Vaccenic acid; D Valine; L-Valine; Vanillin; Vanillate; Xanthine; Xanthosine 5'-phosphate; Xanthosine; Xylotriose; D-Xylose; Xylan (4 backbone units, 1 glcur side chain); Xylan (8 backbone units, 2 glcur side chain); Xylobiose; L-Xylulose; Zinc.